reduced_model_S41 (LewisLabUCSD/iCHO3K): TRANSPORT, EXTRACELLULAR (part 2 of 6)
Organism: an organism or community that the file does not name
936 reactions and 207 genes.

170. Y+LAT2 / Y+LAT1 Utilized transport (r1958)
   l-argininium(1+) [cytosol] + l-leucine [extracellular space] + sodium [extracellular space] <=> l-leucine [cytosol] + sodium [cytosol] + l-argininium(1+) [extracellular space]
   Genes: (Slc7a6 and Slc3a2) or (Slc7a7 and Slc3a2)

171. Amino Acid-Polyamine-Organocation (APC) TCDB:2.A.3.8.15 (r2008)
   glycine [cytosol] + l-argininium(1+) [extracellular space] => l-argininium(1+) [cytosol] + glycine [extracellular space]
   Genes: (Slc7a6 or Slc7a9) and Slc3a2

172. Y+LAT2 Utilized transport (r1928)
   l-argininium(1+) [cytosol] + sodium [extracellular space] + l-serine [extracellular space] => l-serine [cytosol] + sodium [cytosol] + l-argininium(1+) [extracellular space]
   Genes: Slc7a6 and Slc3a2

173. Amino Acid-Polyamine-Organocation (APC) TCDB:2.A.3.8.15 (r2010)
   l-glutamine [cytosol] + l-argininium(1+) [extracellular space] => l-argininium(1+) [cytosol] + l-glutamine [extracellular space]
   Genes: (Slc7a6 or Slc7a9) and Slc3a2

174. Y+LAT2 Utilized transport (r1938)
   l-argininium(1+) [cytosol] + sodium [extracellular space] + l-tryptophan [extracellular space] => l-tryptophan [cytosol] + sodium [cytosol] + l-argininium(1+) [extracellular space]
   Genes: Slc7a6 and Slc3a2

175. Amino Acid-Polyamine-Organocation (APC) TCDB:2.A.3.8.15 (r2011)
   l-serine [cytosol] + l-argininium(1+) [extracellular space] => l-argininium(1+) [cytosol] + l-serine [extracellular space]
   Genes: (Slc7a6 or Slc7a9) and Slc3a2

176. Y+LAT2 Utilized transport (r1943)
   l-argininium(1+) [cytosol] + sodium [extracellular space] + l-phenylalanine [extracellular space] => l-phenylalanine [cytosol] + sodium [cytosol] + l-argininium(1+) [extracellular space]
   Genes: Slc7a6 and Slc3a2

177. Amino Acid-Polyamine-Organocation (APC) TCDB:2.A.3.8.15 (r2012)
   l-methionine [cytosol] + l-argininium(1+) [extracellular space] => l-argininium(1+) [cytosol] + l-methionine [extracellular space]
   Genes: (Slc7a6 or Slc7a9) and Slc3a2

178. Y+LAT2 Utilized transport (r1948)
   l-argininium(1+) [cytosol] + sodium [extracellular space] + l-tyrosine [extracellular space] => l-tyrosine [cytosol] + sodium [cytosol] + l-argininium(1+) [extracellular space]
   Genes: Slc7a6 and Slc3a2

179. Amino Acid-Polyamine-Organocation (APC) TCDB:2.A.3.8.15 (r2013)
   l-tryptophan [cytosol] + l-argininium(1+) [extracellular space] => l-argininium(1+) [cytosol] + l-tryptophan [extracellular space]
   Genes: (Slc7a6 or Slc7a9) and Slc3a2

180. Y+LAT2 Utilized transport (r1963)
   l-argininium(1+) [cytosol] + sodium [extracellular space] + l-proline [extracellular space] => l-proline [cytosol] + sodium [cytosol] + l-argininium(1+) [extracellular space]
   Genes: Slc7a6 and Slc3a2

181. Amino Acid-Polyamine-Organocation (APC) TCDB:2.A.3.8.15 (r2014)
   l-phenylalanine [cytosol] + l-argininium(1+) [extracellular space] => l-argininium(1+) [cytosol] + l-phenylalanine [extracellular space]
   Genes: (Slc7a6 or Slc7a9) and Slc3a2

182. Y+LAT2 Utilized transport (r1968)
   l-argininium(1+) [cytosol] + sodium [extracellular space] + l-asparagine [extracellular space] => l-asparagine [cytosol] + sodium [cytosol] + l-argininium(1+) [extracellular space]
   Genes: Slc7a6 and Slc3a2

183. Amino Acid-Polyamine-Organocation (APC) TCDB:2.A.3.8.15 (r2015)
   l-tyrosine [cytosol] + l-argininium(1+) [extracellular space] => l-argininium(1+) [cytosol] + l-tyrosine [extracellular space]
   Genes: (Slc7a6 or Slc7a9) and Slc3a2

184. Y+LAT2 Utilized transport (r1973)
   l-argininium(1+) [cytosol] + sodium [extracellular space] + l-valine [extracellular space] => l-valine [cytosol] + sodium [cytosol] + l-argininium(1+) [extracellular space]
   Genes: Slc7a6 and Slc3a2

185. Amino Acid-Polyamine-Organocation (APC) TCDB:2.A.3.8.15 (r2016)
   l-cysteine [cytosol] + l-argininium(1+) [extracellular space] => l-argininium(1+) [cytosol] + l-cysteine [extracellular space]
   Genes: (Slc7a6 or Slc7a9) and Slc3a2

186. Y+LAT2 Utilized transport (r1978)
   l-argininium(1+) [cytosol] + sodium [extracellular space] + l-threonine [extracellular space] => l-threonine [cytosol] + sodium [cytosol] + l-argininium(1+) [extracellular space]
   Genes: Slc7a6 and Slc3a2

187. Amino Acid-Polyamine-Organocation (APC) TCDB:2.A.3.8.15 (r2017)
   l-leucine [cytosol] + l-argininium(1+) [extracellular space] => l-argininium(1+) [cytosol] + l-leucine [extracellular space]
   Genes: (Slc7a6 or Slc7a9) and Slc3a2

188. Y+LAT2 Utilized transport (r1983)
   l-argininium(1+) [cytosol] + sodium [extracellular space] + l-homoserine [extracellular space] => l-homoserine [cytosol] + sodium [cytosol] + l-argininium(1+) [extracellular space]
   Genes: Slc7a6 and Slc3a2

189. Amino Acid-Polyamine-Organocation (APC) TCDB:2.A.3.8.15 (r2018)
   l-proline [cytosol] + l-argininium(1+) [extracellular space] => l-argininium(1+) [cytosol] + l-proline [extracellular space]
   Genes: (Slc7a6 or Slc7a9) and Slc3a2

190. Y+LAT2 Utilized transport (r1988)
   l-argininium(1+) [cytosol] + sodium [extracellular space] + l-isoleucine [extracellular space] => l-isoleucine [cytosol] + sodium [cytosol] + l-argininium(1+) [extracellular space]
   Genes: Slc7a6 and Slc3a2

191. Amino Acid-Polyamine-Organocation (APC) TCDB:2.A.3.8.15 (r2019)
   l-asparagine [cytosol] + l-argininium(1+) [extracellular space] => l-argininium(1+) [cytosol] + l-asparagine [extracellular space]
   Genes: (Slc7a6 or Slc7a9) and Slc3a2

192. L-cysteine/L-asparagine Na-dependent exchange (Asn-L in) (ASNCYSNaEx)
   l-cysteine [cytosol] + sodium [extracellular space] + l-asparagine [extracellular space] => l-asparagine [cytosol] + l-cysteine [extracellular space] + sodium [cytosol]
   Genes: Slc1a5

193. L-cysteine/L-asparagine Na-dependent exchange (Cys-L in) (CYSASNNaEx)
   l-asparagine [cytosol] + l-cysteine [extracellular space] + sodium [extracellular space] => l-cysteine [cytosol] + sodium [cytosol] + l-asparagine [extracellular space]
   Genes: Slc1a5

194. L-glutamine/L-asparagine Na-dependent exchange (Asn-L in) (ASNGLNNaEx)
   l-glutamine [cytosol] + sodium [extracellular space] + l-asparagine [extracellular space] => l-asparagine [cytosol] + sodium [cytosol] + l-glutamine [extracellular space]
   Genes: Slc1a5

195. L-glutamine/L-asparagine Na-dependent exchange (Gln-L in) (GLNASNNaEx)
   l-asparagine [cytosol] + sodium [extracellular space] + l-glutamine [extracellular space] => l-glutamine [cytosol] + sodium [cytosol] + l-asparagine [extracellular space]
   Genes: Slc1a5

196. L-serine/L-asparagine Na-dependent exchange (Asn-L in) (ASNSERNaEx)
   l-serine [cytosol] + sodium [extracellular space] + l-asparagine [extracellular space] => l-asparagine [cytosol] + sodium [cytosol] + l-serine [extracellular space]
   Genes: Slc1a5

197. L-serine/L-asparagine Na-dependent exchange (Ser-L in) (SERASNNaEx)
   l-asparagine [cytosol] + sodium [extracellular space] + l-serine [extracellular space] => l-serine [cytosol] + sodium [cytosol] + l-asparagine [extracellular space]
   Genes: Slc1a5

198. L-asparagine transport in via sodium symport (ASNt4)
   sodium [extracellular space] + l-asparagine [extracellular space] => l-asparagine [cytosol] + sodium [cytosol]
   Genes: Slc38a1 or Slc38a2 or Slc38a4

199. L-threonine/L-asparagine Na-dependent exchange (Thr-L in) (THRASNNaEx)
   l-asparagine [cytosol] + sodium [extracellular space] + l-threonine [extracellular space] => l-threonine [cytosol] + sodium [cytosol] + l-asparagine [extracellular space]
   Genes: Slc1a5

200. L-threonine/L-asparagine Na-dependent exchange (Asn-L in) (ASNTHRNaEx)
   l-threonine [cytosol] + sodium [extracellular space] + l-asparagine [extracellular space] => l-asparagine [cytosol] + sodium [cytosol] + l-threonine [extracellular space]
   Genes: Slc1a5

201. Amino Acid-Polyamine-Organocation (APC) TCDB:2.A.3.8.1 (r1553)
   l-asparagine [cytosol] + glycine [extracellular space] <=> glycine [cytosol] + l-asparagine [extracellular space]
   Genes: Slc7a5

202. Amino Acid-Polyamine-Organocation (APC) TCDB:2.A.3.8.1 (r1580)
   l-asparagine [cytosol] + l-glutamine [extracellular space] <=> l-glutamine [cytosol] + l-asparagine [extracellular space]
   Genes: Slc7a5

203. Amino Acid-Polyamine-Organocation (APC) TCDB:2.A.3.8.1 (r1592)
   l-asparagine [cytosol] + l-serine [extracellular space] <=> l-serine [cytosol] + l-asparagine [extracellular space]
   Genes: Slc7a5

204. Amino Acid-Polyamine-Organocation (APC) TCDB:2.A.3.8.1 (r1603)
   l-asparagine [cytosol] + l-methionine [extracellular space] <=> l-methionine [cytosol] + l-asparagine [extracellular space]
   Genes: Slc7a5

205. Amino Acid-Polyamine-Organocation (APC) TCDB:2.A.3.8.1 (r1613)
   l-asparagine [cytosol] + l-tryptophan [extracellular space] <=> l-tryptophan [cytosol] + l-asparagine [extracellular space]
   Genes: Slc7a5

206. Amino Acid-Polyamine-Organocation (Apc) Tcdb:2.A.3.8.1 (r1622)
   l-asparagine [cytosol] + l-phenylalanine [extracellular space] <=> l-phenylalanine [cytosol] + l-asparagine [extracellular space]
   Genes: Slc7a5

207. Amino Acid-Polyamine-Organocation (APC) TCDB:2.A.3.8.1 (r1630)
   l-asparagine [cytosol] + l-tyrosine [extracellular space] <=> l-tyrosine [cytosol] + l-asparagine [extracellular space]
   Genes: Slc7a5

208. Amino Acid-Polyamine-Organocation (APC) TCDB:2.A.3.8.1 (r1637)
   l-asparagine [cytosol] + l-cysteine [extracellular space] <=> l-cysteine [cytosol] + l-asparagine [extracellular space]
   Genes: Slc7a5 and Slc3a2

209. Amino Acid-Polyamine-Organocation (APC) TCDB:2.A.3.8.1 (r1643)
   l-asparagine [cytosol] + l-leucine [extracellular space] <=> l-leucine [cytosol] + l-asparagine [extracellular space]
   Genes: Slc7a5 and Slc3a2

210. Amino Acid-Polyamine-Organocation (APC) TCDB:2.A.3.8.1 (r1648)
   l-asparagine [cytosol] + l-proline [extracellular space] <=> l-proline [cytosol] + l-asparagine [extracellular space]
   Genes: Slc7a5 and Slc3a2

211. Amino Acid-Polyamine-Organocation (APC) TCDB:2.A.3.8.1 (r1653)
   l-valine [cytosol] + l-asparagine [extracellular space] <=> l-asparagine [cytosol] + l-valine [extracellular space]
   Genes: Slc7a5 and Slc3a2

212. Amino Acid-Polyamine-Organocation (APC) TCDB:2.A.3.8.1 (r1654)
   l-threonine [cytosol] + l-asparagine [extracellular space] <=> l-asparagine [cytosol] + l-threonine [extracellular space]
   Genes: Slc7a5 and Slc3a2

213. Amino Acid-Polyamine-Organocation (APC) TCDB:2.A.3.8.1 (r1655)
   l-homoserine [cytosol] + l-asparagine [extracellular space] <=> l-asparagine [cytosol] + l-homoserine [extracellular space]
   Genes: Slc7a5 and Slc3a2

214. Amino Acid-Polyamine-Organocation (APC) TCDB:2.A.3.8.1 (r1656)
   l-isoleucine [cytosol] + l-asparagine [extracellular space] <=> l-asparagine [cytosol] + l-isoleucine [extracellular space]
   Genes: Slc7a5 and Slc3a2

215. Y+LAT2 Utilized transport (r1682)
   l-asparagine [cytosol] + glycine [extracellular space] + sodium [extracellular space] => glycine [cytosol] + sodium [cytosol] + l-asparagine [extracellular space]
   Genes: Slc7a6 and Slc3a2

216. Y+LAT2 Utilized transport (r1837)
   glycine [cytosol] + sodium [extracellular space] + l-asparagine [extracellular space] => l-asparagine [cytosol] + glycine [extracellular space] + sodium [cytosol]
   Genes: Slc7a6 and Slc3a2

217. Y+LAT2 Utilized transport (r1742)
   l-asparagine [cytosol] + sodium [extracellular space] + l-methionine [extracellular space] => l-methionine [cytosol] + sodium [cytosol] + l-asparagine [extracellular space]
   Genes: Slc7a6 and Slc3a2

218. Y+LAT2 Utilized transport (r1841)
   l-methionine [cytosol] + sodium [extracellular space] + l-asparagine [extracellular space] => l-asparagine [cytosol] + sodium [cytosol] + l-methionine [extracellular space]
   Genes: Slc7a6 and Slc3a2

219. Y+LAT2 Utilized transport (r1757)
   l-asparagine [cytosol] + sodium [extracellular space] + l-tryptophan [extracellular space] => l-tryptophan [cytosol] + sodium [cytosol] + l-asparagine [extracellular space]
   Genes: Slc7a6 and Slc3a2

220. Y+LAT2 Utilized transport (r1842)
   l-tryptophan [cytosol] + sodium [extracellular space] + l-asparagine [extracellular space] => l-asparagine [cytosol] + sodium [cytosol] + l-tryptophan [extracellular space]
   Genes: Slc7a6 and Slc3a2

221. Y+LAT2 Utilized transport (r1772)
   l-asparagine [cytosol] + sodium [extracellular space] + l-phenylalanine [extracellular space] => l-phenylalanine [cytosol] + sodium [cytosol] + l-asparagine [extracellular space]
   Genes: Slc7a6 and Slc3a2

222. Y+LAT2 Utilized transport (r1843)
   l-phenylalanine [cytosol] + sodium [extracellular space] + l-asparagine [extracellular space] => l-asparagine [cytosol] + sodium [cytosol] + l-phenylalanine [extracellular space]
   Genes: Slc7a6 and Slc3a2

223. Y+LAT2 Utilized transport (r1787)
   l-asparagine [cytosol] + sodium [extracellular space] + l-tyrosine [extracellular space] => l-tyrosine [cytosol] + sodium [cytosol] + l-asparagine [extracellular space]
   Genes: Slc7a6 and Slc3a2

224. Y+LAT2 Utilized transport (r1844)
   l-tyrosine [cytosol] + sodium [extracellular space] + l-asparagine [extracellular space] => l-asparagine [cytosol] + sodium [cytosol] + l-tyrosine [extracellular space]
   Genes: Slc7a6 and Slc3a2

225. Y+LAT2 Utilized transport (r1817)
   l-asparagine [cytosol] + l-leucine [extracellular space] + sodium [extracellular space] => l-leucine [cytosol] + sodium [cytosol] + l-asparagine [extracellular space]
   Genes: Slc7a6 and Slc3a2

226. Y+LAT2 Utilized transport (r1846)
   l-leucine [cytosol] + sodium [extracellular space] + l-asparagine [extracellular space] => l-asparagine [cytosol] + l-leucine [extracellular space] + sodium [cytosol]
   Genes: Slc7a6 and Slc3a2

227. Y+LAT2 Utilized transport (r1832)
   l-asparagine [cytosol] + sodium [extracellular space] + l-proline [extracellular space] => l-proline [cytosol] + sodium [cytosol] + l-asparagine [extracellular space]
   Genes: Slc7a6 and Slc3a2

228. Y+LAT2 Utilized transport (r1847)
   l-proline [cytosol] + sodium [extracellular space] + l-asparagine [extracellular space] => l-asparagine [cytosol] + sodium [cytosol] + l-proline [extracellular space]
   Genes: Slc7a6 and Slc3a2

229. Y+LAT2 Utilized transport (r1863)
   l-asparagine [cytosol] + sodium [extracellular space] + l-valine [extracellular space] => l-valine [cytosol] + sodium [cytosol] + l-asparagine [extracellular space]
   Genes: Slc7a6 and Slc3a2

230. Y+LAT2 Utilized transport (r1848)
   l-valine [cytosol] + sodium [extracellular space] + l-asparagine [extracellular space] => l-asparagine [cytosol] + sodium [cytosol] + l-valine [extracellular space]
   Genes: Slc7a6 and Slc3a2

231. Y+LAT2 Utilized transport (r1893)
   l-asparagine [cytosol] + sodium [extracellular space] + l-homoserine [extracellular space] => l-homoserine [cytosol] + sodium [cytosol] + l-asparagine [extracellular space]
   Genes: Slc7a6 and Slc3a2

232. Y+LAT2 Utilized transport (r1850)
   l-homoserine [cytosol] + sodium [extracellular space] + l-asparagine [extracellular space] => l-asparagine [cytosol] + sodium [cytosol] + l-homoserine [extracellular space]
   Genes: Slc7a6 and Slc3a2

233. Y+LAT2 Utilized transport (r1908)
   l-asparagine [cytosol] + sodium [extracellular space] + l-isoleucine [extracellular space] => l-isoleucine [cytosol] + sodium [cytosol] + l-asparagine [extracellular space]
   Genes: Slc7a6 and Slc3a2

234. Y+LAT2 Utilized transport (r1851)
   l-isoleucine [cytosol] + sodium [extracellular space] + l-asparagine [extracellular space] => l-asparagine [cytosol] + sodium [cytosol] + l-isoleucine [extracellular space]
   Genes: Slc7a6 and Slc3a2

235. Amino Acid-Polyamine-Organocation (APC) TCDB:2.A.3.8.15 (r2003)
   l-asparagine [cytosol] + l-lysinium(1+) [extracellular space] => l-lysinium(1+) [cytosol] + l-asparagine [extracellular space]
   Genes: (Slc7a6 or Slc7a9) and Slc3a2

236. Y+LAT2 Utilized transport (r1967)
   l-lysinium(1+) [cytosol] + sodium [extracellular space] + l-asparagine [extracellular space] => l-asparagine [cytosol] + sodium [cytosol] + l-lysinium(1+) [extracellular space]
   Genes: Slc7a6 and Slc3a2

237. Amino Acid-Polyamine-Organocation (APC) TCDB:2.A.3.8.15 (r2035)
   l-asparagine [cytosol] + ornithine [extracellular space] => ornithine [cytosol] + l-asparagine [extracellular space]
   Genes: (Slc7a6 or Slc7a9) and Slc3a2

238. Y+LAT2 Utilized transport (r1969)
   ornithine [cytosol] + sodium [extracellular space] + l-asparagine [extracellular space] => l-asparagine [cytosol] + ornithine [extracellular space] + sodium [cytosol]
   Genes: Slc7a6 and Slc3a2

239. Amino Acid-Polyamine-Organocation (APC) TCDB:2.A.3.8.15 (r2051)
   l-asparagine [cytosol] + l-histidine [extracellular space] => l-histidine [cytosol] + l-asparagine [extracellular space]
   Genes: (Slc7a6 or Slc7a9) and Slc3a2

240. Y+LAT2 Utilized transport (r1970)
   l-histidine [cytosol] + sodium [extracellular space] + l-asparagine [extracellular space] => l-asparagine [cytosol] + sodium [cytosol] + l-histidine [extracellular space]
   Genes: Slc7a6 and Slc3a2

241. Amino Acid-Polyamine-Organocation (APC) TCDB:2.A.3.8.15 (r2067)
   l-asparagine [cytosol] + l-citrulline [extracellular space] => l-citrulline [cytosol] + l-asparagine [extracellular space]
   Genes: (Slc7a6 or Slc7a9) and Slc3a2

242. Y+LAT2 Utilized transport (r1971)
   l-citrulline [cytosol] + sodium [extracellular space] + l-asparagine [extracellular space] => l-asparagine [cytosol] + sodium [cytosol] + l-citrulline [extracellular space]
   Genes: Slc7a6 and Slc3a2

243. Y+LAT2 Utilized transport (r1666)
   l-citrulline [cytosol] + l-lysinium(1+) [extracellular space] <=> l-lysinium(1+) [cytosol] + l-citrulline [extracellular space]
   Genes: Slc7a6 and Slc3a2

244. Y+LAT2 Utilized transport (r1671)
   l-citrulline [cytosol] + l-histidine [extracellular space] <=> l-histidine [cytosol] + l-citrulline [extracellular space]
   Genes: Slc7a6 and Slc3a2

245. Amino Acid-Polyamine-Organocation (APC) TCDB:2.A.3.8.15 (r2056)
   glycine [cytosol] + l-citrulline [extracellular space] => l-citrulline [cytosol] + glycine [extracellular space]
   Genes: (Slc7a6 or Slc7a9) and Slc3a2

246. Y+LAT2 Utilized transport (r1916)
   l-citrulline [cytosol] + glycine [extracellular space] + sodium [extracellular space] => glycine [cytosol] + sodium [cytosol] + l-citrulline [extracellular space]
   Genes: Slc7a6 and Slc3a2

247. Amino Acid-Polyamine-Organocation (APC) TCDB:2.A.3.8.15 (r2058)
   l-glutamine [cytosol] + l-citrulline [extracellular space] => l-citrulline [cytosol] + l-glutamine [extracellular space]
   Genes: (Slc7a6 or Slc7a9) and Slc3a2

248. Y+LAT2 Utilized transport (r1921)
   l-citrulline [cytosol] + sodium [extracellular space] + l-alanine [extracellular space] => l-alanine [cytosol] + sodium [cytosol] + l-citrulline [extracellular space]
   Genes: Slc7a6 and Slc3a2

249. Amino Acid-Polyamine-Organocation (APC) TCDB:2.A.3.8.15 (r2059)
   l-serine [cytosol] + l-citrulline [extracellular space] => l-citrulline [cytosol] + l-serine [extracellular space]
   Genes: (Slc7a6 or Slc7a9) and Slc3a2

250. Y+LAT2 Utilized transport (r1926)
   l-citrulline [cytosol] + sodium [extracellular space] + l-glutamine [extracellular space] => l-glutamine [cytosol] + sodium [cytosol] + l-citrulline [extracellular space]
   Genes: Slc7a6 and Slc3a2

251. Amino Acid-Polyamine-Organocation (APC) TCDB:2.A.3.8.15 (r2060)
   l-methionine [cytosol] + l-citrulline [extracellular space] => l-citrulline [cytosol] + l-methionine [extracellular space]
   Genes: (Slc7a6 or Slc7a9) and Slc3a2

252. Y+LAT2 Utilized transport (r1931)
   l-citrulline [cytosol] + sodium [extracellular space] + l-serine [extracellular space] => l-serine [cytosol] + sodium [cytosol] + l-citrulline [extracellular space]
   Genes: Slc7a6 and Slc3a2

253. Amino Acid-Polyamine-Organocation (APC) TCDB:2.A.3.8.15 (r2061)
   l-tryptophan [cytosol] + l-citrulline [extracellular space] => l-citrulline [cytosol] + l-tryptophan [extracellular space]
   Genes: (Slc7a6 or Slc7a9) and Slc3a2

254. Y+LAT2 Utilized transport (r1936)
   l-citrulline [cytosol] + sodium [extracellular space] + l-methionine [extracellular space] => l-methionine [cytosol] + sodium [cytosol] + l-citrulline [extracellular space]
   Genes: Slc7a6 and Slc3a2

255. Amino Acid-Polyamine-Organocation (APC) TCDB:2.A.3.8.15 (r2062)
   l-phenylalanine [cytosol] + l-citrulline [extracellular space] => l-citrulline [cytosol] + l-phenylalanine [extracellular space]
   Genes: (Slc7a6 or Slc7a9) and Slc3a2

256. Y+LAT2 Utilized transport (r1941)
   l-citrulline [cytosol] + sodium [extracellular space] + l-tryptophan [extracellular space] => l-tryptophan [cytosol] + sodium [cytosol] + l-citrulline [extracellular space]
   Genes: Slc7a6 and Slc3a2

257. Amino Acid-Polyamine-Organocation (APC) TCDB:2.A.3.8.15 (r2063)
   l-tyrosine [cytosol] + l-citrulline [extracellular space] => l-citrulline [cytosol] + l-tyrosine [extracellular space]
   Genes: (Slc7a6 or Slc7a9) and Slc3a2

258. Y+LAT2 Utilized transport (r1946)
   l-citrulline [cytosol] + sodium [extracellular space] + l-phenylalanine [extracellular space] => l-phenylalanine [cytosol] + sodium [cytosol] + l-citrulline [extracellular space]
   Genes: Slc7a6 and Slc3a2

259. Amino Acid-Polyamine-Organocation (APC) TCDB:2.A.3.8.15 (r2064)
   l-cysteine [cytosol] + l-citrulline [extracellular space] => l-citrulline [cytosol] + l-cysteine [extracellular space]
   Genes: (Slc7a6 or Slc7a9) and Slc3a2

260. Y+LAT2 Utilized transport (r1951)
   l-citrulline [cytosol] + sodium [extracellular space] + l-tyrosine [extracellular space] => l-tyrosine [cytosol] + sodium [cytosol] + l-citrulline [extracellular space]
   Genes: Slc7a6 and Slc3a2

261. Amino Acid-Polyamine-Organocation (APC) TCDB:2.A.3.8.15 (r2065)
   l-leucine [cytosol] + l-citrulline [extracellular space] => l-citrulline [cytosol] + l-leucine [extracellular space]
   Genes: (Slc7a6 or Slc7a9) and Slc3a2

262. Y+LAT2 Utilized transport (r1956)
   l-citrulline [cytosol] + l-cysteine [extracellular space] + sodium [extracellular space] => l-cysteine [cytosol] + sodium [cytosol] + l-citrulline [extracellular space]
   Genes: Slc7a6 and Slc3a2

263. Amino Acid-Polyamine-Organocation (APC) TCDB:2.A.3.8.15 (r2066)
   l-proline [cytosol] + l-citrulline [extracellular space] => l-citrulline [cytosol] + l-proline [extracellular space]
   Genes: (Slc7a6 or Slc7a9) and Slc3a2

264. Y+LAT2 Utilized transport (r1961)
   l-citrulline [cytosol] + l-leucine [extracellular space] + sodium [extracellular space] => l-leucine [cytosol] + sodium [cytosol] + l-citrulline [extracellular space]
   Genes: Slc7a6 and Slc3a2

265. Amino Acid-Polyamine-Organocation (APC) TCDB:2.A.3.8.15 (r2068)
   l-valine [cytosol] + l-citrulline [extracellular space] => l-citrulline [cytosol] + l-valine [extracellular space]
   Genes: (Slc7a6 or Slc7a9) and Slc3a2

266. Y+LAT2 Utilized transport (r1966)
   l-citrulline [cytosol] + sodium [extracellular space] + l-proline [extracellular space] => l-proline [cytosol] + sodium [cytosol] + l-citrulline [extracellular space]
   Genes: Slc7a6 and Slc3a2

267. Amino Acid-Polyamine-Organocation (APC) TCDB:2.A.3.8.15 (r2069)
   l-threonine [cytosol] + l-citrulline [extracellular space] => l-citrulline [cytosol] + l-threonine [extracellular space]
   Genes: (Slc7a6 or Slc7a9) and Slc3a2

268. Y+LAT2 Utilized transport (r1976)
   l-citrulline [cytosol] + sodium [extracellular space] + l-valine [extracellular space] => l-valine [cytosol] + sodium [cytosol] + l-citrulline [extracellular space]
   Genes: Slc7a6 and Slc3a2

269. Amino Acid-Polyamine-Organocation (APC) TCDB:2.A.3.8.15 (r2070)
   l-homoserine [cytosol] + l-citrulline [extracellular space] => l-citrulline [cytosol] + l-homoserine [extracellular space]
   Genes: (Slc7a6 or Slc7a9) and Slc3a2

270. Y+LAT2 Utilized transport (r1981)
   l-citrulline [cytosol] + sodium [extracellular space] + l-threonine [extracellular space] => l-threonine [cytosol] + sodium [cytosol] + l-citrulline [extracellular space]
   Genes: Slc7a6 and Slc3a2

271. Amino Acid-Polyamine-Organocation (APC) TCDB:2.A.3.8.15 (r2071)
   l-isoleucine [cytosol] + l-citrulline [extracellular space] => l-citrulline [cytosol] + l-isoleucine [extracellular space]
   Genes: (Slc7a6 or Slc7a9) and Slc3a2

272. Y+LAT2 Utilized transport (r1986)
   l-citrulline [cytosol] + sodium [extracellular space] + l-homoserine [extracellular space] => l-homoserine [cytosol] + sodium [cytosol] + l-citrulline [extracellular space]
   Genes: Slc7a6 and Slc3a2

273. Amino Acid-Polyamine-Organocation (APC) TCDB:2.A.3.8.1 (r1556)
   l-homoserine [cytosol] + glycine [extracellular space] <=> glycine [cytosol] + l-homoserine [extracellular space]
   Genes: Slc7a5

274. Amino Acid-Polyamine-Organocation (APC) TCDB:2.A.3.8.1 (r1546)
   l-methionine [cytosol] + glycine [extracellular space] <=> glycine [cytosol] + l-methionine [extracellular space]
   Genes: Slc7a5

275. Amino Acid-Polyamine-Organocation (APC) TCDB:2.A.3.8.1 (r1547)
   l-tryptophan [cytosol] + glycine [extracellular space] <=> glycine [cytosol] + l-tryptophan [extracellular space]
   Genes: Slc7a5

276. Amino Acid-Polyamine-Organocation (APC) TCDB:2.A.3.8.1 (r1549)
   l-tyrosine [cytosol] + glycine [extracellular space] <=> glycine [cytosol] + l-tyrosine [extracellular space]
   Genes: Slc7a5

277. Amino Acid-Polyamine-Organocation (APC) TCDB:2.A.3.8.1 (r1551)
   l-leucine [cytosol] + glycine [extracellular space] <=> glycine [cytosol] + l-leucine [extracellular space]
   Genes: Slc7a5

278. Amino Acid-Polyamine-Organocation (APC) TCDB:2.A.3.8.1 (r1552)
   l-proline [cytosol] + glycine [extracellular space] <=> glycine [cytosol] + l-proline [extracellular space]
   Genes: Slc7a5

279. Amino Acid-Polyamine-Organocation (APC) TCDB:2.A.3.8.1 (r1554)
   l-valine [cytosol] + glycine [extracellular space] <=> glycine [cytosol] + l-valine [extracellular space]
   Genes: Slc7a5

280. Amino Acid-Polyamine-Organocation (APC) TCDB:2.A.3.8.1 (r1557)
   l-isoleucine [cytosol] + glycine [extracellular space] <=> glycine [cytosol] + l-isoleucine [extracellular space]
   Genes: Slc7a5

281. Y+LAT2 Utilized transport (r1702)
   glycine [cytosol] + sodium [extracellular space] + l-glutamine [extracellular space] => l-glutamine [cytosol] + glycine [extracellular space] + sodium [cytosol]
   Genes: Slc7a6 and Slc3a2

282. L-cysteine/L-glutamine Na-dependent exchange (Cys-L in) (CYSGLNNaEx)
   l-glutamine [cytosol] + l-cysteine [extracellular space] + sodium [extracellular space] => l-cysteine [cytosol] + sodium [cytosol] + l-glutamine [extracellular space]
   Genes: Slc1a5

283. L-cysteine/L-glutamine Na-dependent exchange (Gln-L in) (GLNCYSNaEx)
   l-cysteine [cytosol] + sodium [extracellular space] + l-glutamine [extracellular space] => l-glutamine [cytosol] + l-cysteine [extracellular space] + sodium [cytosol]
   Genes: Slc1a5

284. L-serine/L-cysteine Na-dependent exchange (Cys-L in) (CYSSERNaEx)
   l-serine [cytosol] + l-cysteine [extracellular space] + sodium [extracellular space] => l-cysteine [cytosol] + sodium [cytosol] + l-serine [extracellular space]
   Genes: Slc1a5

285. L-serine/L-cysteine Na-dependent exchange (Ser-L in) (SERCYSNaEx)
   l-cysteine [cytosol] + sodium [extracellular space] + l-serine [extracellular space] => l-serine [cytosol] + l-cysteine [extracellular space] + sodium [cytosol]
   Genes: Slc1a5

286. L-cysteine/L-threonine Na-dependent exchange (Cys-L in) (CYSTHRNaEx)
   l-threonine [cytosol] + l-cysteine [extracellular space] + sodium [extracellular space] => l-cysteine [cytosol] + sodium [cytosol] + l-threonine [extracellular space]
   Genes: Slc1a5

287. L-cysteine/L-threonine Na-dependent exchange (Thr-L in) (THRCYSNaEx)
   l-cysteine [cytosol] + sodium [extracellular space] + l-threonine [extracellular space] => l-threonine [cytosol] + l-cysteine [extracellular space] + sodium [cytosol]
   Genes: Slc1a5

288. Amino Acid-Polyamine-Organocation (APC) TCDB:2.A.3.8.1 (r1589)
   l-cysteine [cytosol] + l-serine [extracellular space] <=> l-serine [cytosol] + l-cysteine [extracellular space]
   Genes: Slc7a5

289. Amino Acid-Polyamine-Organocation (APC) TCDB:2.A.3.8.1 (r1610)
   l-cysteine [cytosol] + l-tryptophan [extracellular space] <=> l-tryptophan [cytosol] + l-cysteine [extracellular space]
   Genes: Slc7a5

290. Amino Acid-Polyamine-Organocation (Apc) Tcdb:2.A.3.8.1 (r1619)
   l-cysteine [cytosol] + l-phenylalanine [extracellular space] <=> l-phenylalanine [cytosol] + l-cysteine [extracellular space]
   Genes: Slc7a5

291. Amino Acid-Polyamine-Organocation (APC) TCDB:2.A.3.8.1 (r1627)
   l-cysteine [cytosol] + l-tyrosine [extracellular space] <=> l-tyrosine [cytosol] + l-cysteine [extracellular space]
   Genes: Slc7a5

292. Amino Acid-Polyamine-Organocation (APC) TCDB:2.A.3.8.1 (r1635)
   l-leucine [cytosol] + l-cysteine [extracellular space] <=> l-cysteine [cytosol] + l-leucine [extracellular space]
   Genes: Slc7a5 and Slc3a2

293. Amino Acid-Polyamine-Organocation (APC) TCDB:2.A.3.8.1 (r1636)
   l-proline [cytosol] + l-cysteine [extracellular space] <=> l-cysteine [cytosol] + l-proline [extracellular space]
   Genes: Slc7a5 and Slc3a2

294. Amino Acid-Polyamine-Organocation (APC) TCDB:2.A.3.8.1 (r1638)
   l-valine [cytosol] + l-cysteine [extracellular space] <=> l-cysteine [cytosol] + l-valine [extracellular space]
   Genes: Slc7a5 and Slc3a2

295. Amino Acid-Polyamine-Organocation (APC) TCDB:2.A.3.8.1 (r1639)
   l-threonine [cytosol] + l-cysteine [extracellular space] <=> l-cysteine [cytosol] + l-threonine [extracellular space]
   Genes: Slc7a5 and Slc3a2

296. Amino Acid-Polyamine-Organocation (APC) TCDB:2.A.3.8.1 (r1640)
   l-homoserine [cytosol] + l-cysteine [extracellular space] <=> l-cysteine [cytosol] + l-homoserine [extracellular space]
   Genes: Slc7a5 and Slc3a2

297. Amino Acid-Polyamine-Organocation (APC) TCDB:2.A.3.8.1 (r1641)
   l-isoleucine [cytosol] + l-cysteine [extracellular space] <=> l-cysteine [cytosol] + l-isoleucine [extracellular space]
   Genes: Slc7a5 and Slc3a2

298. Y+LAT2 Utilized transport (r1679)
   l-cysteine [cytosol] + glycine [extracellular space] + sodium [extracellular space] => glycine [cytosol] + l-cysteine [extracellular space] + sodium [cytosol]
   Genes: Slc7a6 and Slc3a2

299. Y+LAT2 Utilized transport (r1792)
   glycine [cytosol] + l-cysteine [extracellular space] + sodium [extracellular space] => l-cysteine [cytosol] + glycine [extracellular space] + sodium [cytosol]
   Genes: Slc7a6 and Slc3a2

300. Y+LAT2 Utilized transport (r1739)
   l-cysteine [cytosol] + sodium [extracellular space] + l-methionine [extracellular space] => l-methionine [cytosol] + l-cysteine [extracellular space] + sodium [cytosol]
   Genes: Slc7a6 and Slc3a2

301. Y+LAT2 Utilized transport (r1796)
   l-methionine [cytosol] + l-cysteine [extracellular space] + sodium [extracellular space] => l-cysteine [cytosol] + sodium [cytosol] + l-methionine [extracellular space]
   Genes: Slc7a6 and Slc3a2

302. Y+LAT2 Utilized transport (r1754)
   l-cysteine [cytosol] + sodium [extracellular space] + l-tryptophan [extracellular space] => l-tryptophan [cytosol] + l-cysteine [extracellular space] + sodium [cytosol]
   Genes: Slc7a6 and Slc3a2

303. Y+LAT2 Utilized transport (r1797)
   l-tryptophan [cytosol] + l-cysteine [extracellular space] + sodium [extracellular space] => l-cysteine [cytosol] + sodium [cytosol] + l-tryptophan [extracellular space]
   Genes: Slc7a6 and Slc3a2

304. Y+LAT2 Utilized transport (r1769)
   l-cysteine [cytosol] + sodium [extracellular space] + l-phenylalanine [extracellular space] => l-phenylalanine [cytosol] + l-cysteine [extracellular space] + sodium [cytosol]
   Genes: Slc7a6 and Slc3a2

305. Y+LAT2 Utilized transport (r1798)
   l-phenylalanine [cytosol] + l-cysteine [extracellular space] + sodium [extracellular space] => l-cysteine [cytosol] + sodium [cytosol] + l-phenylalanine [extracellular space]
   Genes: Slc7a6 and Slc3a2

306. Y+LAT2 Utilized transport (r1784)
   l-cysteine [cytosol] + sodium [extracellular space] + l-tyrosine [extracellular space] => l-tyrosine [cytosol] + l-cysteine [extracellular space] + sodium [cytosol]
   Genes: Slc7a6 and Slc3a2

307. Y+LAT2 Utilized transport (r1799)
   l-tyrosine [cytosol] + l-cysteine [extracellular space] + sodium [extracellular space] => l-cysteine [cytosol] + sodium [cytosol] + l-tyrosine [extracellular space]
   Genes: Slc7a6 and Slc3a2

308. Y+LAT2 Utilized transport (r1815)
   l-cysteine [cytosol] + l-leucine [extracellular space] + sodium [extracellular space] => l-leucine [cytosol] + l-cysteine [extracellular space] + sodium [cytosol]
   Genes: Slc7a6 and Slc3a2

309. Y+LAT2 Utilized transport (r1800)
   l-leucine [cytosol] + l-cysteine [extracellular space] + sodium [extracellular space] => l-cysteine [cytosol] + l-leucine [extracellular space] + sodium [cytosol]
   Genes: Slc7a6 and Slc3a2

310. Y+LAT2 Utilized transport (r1830)
   l-cysteine [cytosol] + sodium [extracellular space] + l-proline [extracellular space] => l-proline [cytosol] + l-cysteine [extracellular space] + sodium [cytosol]
   Genes: Slc7a6 and Slc3a2

311. Y+LAT2 Utilized transport (r1801)
   l-proline [cytosol] + l-cysteine [extracellular space] + sodium [extracellular space] => l-cysteine [cytosol] + sodium [cytosol] + l-proline [extracellular space]
   Genes: Slc7a6 and Slc3a2

312. Y+LAT2 Utilized transport (r1860)
   l-cysteine [cytosol] + sodium [extracellular space] + l-valine [extracellular space] => l-valine [cytosol] + l-cysteine [extracellular space] + sodium [cytosol]
   Genes: Slc7a6 and Slc3a2

313. Y+LAT2 Utilized transport (r1803)
   l-valine [cytosol] + l-cysteine [extracellular space] + sodium [extracellular space] => l-cysteine [cytosol] + sodium [cytosol] + l-valine [extracellular space]
   Genes: Slc7a6 and Slc3a2

314. Y+LAT2 Utilized transport (r1890)
   l-cysteine [cytosol] + sodium [extracellular space] + l-homoserine [extracellular space] => l-homoserine [cytosol] + l-cysteine [extracellular space] + sodium [cytosol]
   Genes: Slc7a6 and Slc3a2

315. Y+LAT2 Utilized transport (r1805)
   l-homoserine [cytosol] + l-cysteine [extracellular space] + sodium [extracellular space] => l-cysteine [cytosol] + sodium [cytosol] + l-homoserine [extracellular space]
   Genes: Slc7a6 and Slc3a2

316. Y+LAT2 Utilized transport (r1905)
   l-cysteine [cytosol] + sodium [extracellular space] + l-isoleucine [extracellular space] => l-isoleucine [cytosol] + l-cysteine [extracellular space] + sodium [cytosol]
   Genes: Slc7a6 and Slc3a2

317. Y+LAT2 Utilized transport (r1806)
   l-isoleucine [cytosol] + l-cysteine [extracellular space] + sodium [extracellular space] => l-cysteine [cytosol] + sodium [cytosol] + l-isoleucine [extracellular space]
   Genes: Slc7a6 and Slc3a2

318. Amino Acid-Polyamine-Organocation (APC) TCDB:2.A.3.8.15 (r2000)
   l-cysteine [cytosol] + l-lysinium(1+) [extracellular space] => l-lysinium(1+) [cytosol] + l-cysteine [extracellular space]
   Genes: (Slc7a6 or Slc7a9) and Slc3a2

319. Y+LAT2 Utilized transport (r1952)
   l-lysinium(1+) [cytosol] + l-cysteine [extracellular space] + sodium [extracellular space] => l-cysteine [cytosol] + sodium [cytosol] + l-lysinium(1+) [extracellular space]
   Genes: Slc7a6 and Slc3a2

320. Amino Acid-Polyamine-Organocation (APC) TCDB:2.A.3.8.15 (r2032)
   ornithine [extracellular space] + l-cysteine [cytosol] => ornithine [cytosol] + l-cysteine [extracellular space]
   Genes: (Slc7a6 or Slc7a9) and Slc3a2

321. Y+LAT2 Utilized transport (r1954)
   ornithine [cytosol] + l-cysteine [extracellular space] + sodium [extracellular space] => ornithine [extracellular space] + l-cysteine [cytosol] + sodium [cytosol]
   Genes: Slc7a6 and Slc3a2

322. Amino Acid-Polyamine-Organocation (APC) TCDB:2.A.3.8.15 (r2048)
   l-cysteine [cytosol] + l-histidine [extracellular space] => l-histidine [cytosol] + l-cysteine [extracellular space]
   Genes: (Slc7a6 or Slc7a9) and Slc3a2

323. Y+LAT2 Utilized transport (r1955)
   l-histidine [cytosol] + l-cysteine [extracellular space] + sodium [extracellular space] => l-cysteine [cytosol] + sodium [cytosol] + l-histidine [extracellular space]
   Genes: Slc7a6 and Slc3a2

324. Transport of L-Histidine by Y+ Transporter (HISCAT1)
   l-histidine [cytosol] <=> l-histidine [extracellular space]
   Genes: Slc7a5 and Slc3a2